# De Novo Triacylglycerol Biosynthesis TG(18:0/14:1(9Z)/18:1(9Z)) (SMP0018402, PW019277)

Organism: Homo sapiens
Category: Metabolite Pathway / Metabolic

## Description
A triglyceride (TG, triacylglycerol, TAG, or triacylglyceride) is an ester derived from glycerol and three fatty acids. Triglycerides are the main constituents of body fat in humans and other animals, as well as vegetable fat. They are also present in the blood to enable the bidirectional transference of adipose fat and blood glucose from the liver, and are a major component of human skin oils. (Wikipedia) De novo biosynthesis of triglycerides is also known as the phosphatidic acid pathway, and it is mainly associated with the liver and adipose tissue. All membrane-localized enzymes are coloured dark green in the image. First, dihydroxyacetone phosphate (or glycerone phosphate) from glycolysis is used by the cytosolic enzyme glycerol-3-phosphate dehydrogenase [NAD(+)] to synthesize sn-glycerol 3-phosphate. Second, the mitochondrial outer membrane enzyme glycerol-3-phosphate acyltransferase esterifies an acyl-group to the sn-1 position of sn-glycerol 3-phosphate to form 1-acyl-sn-glycerol 3-phosphate (lysophosphatidic acid or LPA). The next three steps are localized to the endoplasmic reticulum membrane. The enzyme 1-acyl-sn-glycerol-3-phosphate acyltransferase converts LPA into phosphatidic acid (1,2-diacyl-sn-glycerol 3-phosphate) by esterifying an acyl-group to the sn-2 position of the glycerol backbone. Next, magnesium-dependent phosphatidate phosphatase catalyzes the conversion of phosphatidic acid into diacylglycerol. Last, the enzyme diacylglycerol O-acyltransferase synthesizes triacylglycerol from diacylglycerol and a fatty acyl-CoA.

## Steps
1. NADH + Dihydroxyacetone phosphate + Hydrogen Ion => NAD + Glycerol 3-phosphate; enzyme: Glycerol-3-phosphate dehydrogenase [NAD(+)], cytoplasmic (GPD1)
2. Stearoyl-CoA + Glycerol 3-phosphate => Coenzyme A + LPA(18:0/0:0); enzyme: Glycerol-3-phosphate acyltransferase 1, mitochondrial (GPAM)
3. LPA(18:0/0:0) + Myristoleoyl-CoA => Coenzyme A + PA(18:0/14:1(9Z)); enzyme: 1-acyl-sn-glycerol-3-phosphate acyltransferase alpha (AGPAT1)
4. Water + PA(18:0/14:1(9Z)) => DG(18:0/14:1(9Z)/0:0) + Phosphate; enzyme: Phosphatidate phosphatase LPIN1 (LPIN1)
5. Oleoyl-CoA + DG(18:0/14:1(9Z)/0:0) => Coenzyme A + TG(18:0/14:1(9Z)/18:1(9Z)); enzyme: Diacylglycerol O-acyltransferase 1 (DGAT1)

## Linked pathways
Glycolysis via Dihydroxyacetone phosphate

## Proteins
Glycerol-3-phosphate acyltransferase 1, mitochondrial (GPAM, Q9HCL2); Glycerol-3-phosphate dehydrogenase [NAD(+)], cytoplasmic (GPD1, P21695); 1-acyl-sn-glycerol-3-phosphate acyltransferase alpha (AGPAT1, Q99943); Diacylglycerol O-acyltransferase 1 (DGAT1, O75907); Phosphatidate phosphatase LPIN1 (LPIN1, Q14693)

## Metabolites
Coenzyme A; DG(18:0/14:1(9Z)/0:0); Dihydroxyacetone phosphate; Glycerol 3-phosphate; Hydrogen Ion; LPA(18:0/0:0); Myristoleoyl-CoA; NAD; NADH; Oleoyl-CoA; PA(18:0/14:1(9Z)); Phosphate; Stearoyl-CoA; TG(18:0/14:1(9Z)/18:1(9Z)); Water

## References
PMID 18238778, PMID 21873652, PMID 16214399, PMID 8944226, PMID 24549054, PMID 7772607, PMID 14702039, PMID 17974005